One subsystem of Listeria monocytogenes J0161 SEED model (ModelSEED/ProjectNotebooks), a genome-scale metabolic model of Listeria monocytogenes J0161: 4 reactions and 2 genes.

1. L-Aspartate:2-oxoglutarate aminotransferase, EC 2.6.1.57
   Oxaloacetate + Pretyrosine ⇌ L-Aspartate + Prephenate  (cytosol)
   Genes: peg.133

2. Prephenate:NADP+ oxidoreductase(decarboxylating), EC 1.3.1.13
   NADP + Prephenate → NADPH + CO2 + p-hydroxyphenylpyruvate  (cytosol)
   Genes: peg.132

3. L-Tyrosine:2-oxoglutarate aminotransferase, EC 2.6.1.1
   2-Oxoglutarate + L-Tyrosine ⇌ L-Glutamate + p-hydroxyphenylpyruvate  (cytosol)
   Genes: peg.133

4. L-Phenylalanine:2-oxoglutarate aminotransferase, EC 2.6.1.1
   2-Oxoglutarate + L-Phenylalanine ⇌ L-Glutamate + Phenylpyruvate  (cytosol)
   Genes: peg.133

Genes: peg.133, peg.132

Subsystem: Phenylalanine and Tyrosine Branches from Chorismate